One subsystem of m9-EX_cit_e:7.44Context_Model (extrevaro/e-merlin), a genome-scale metabolic model of Pseudomonas putida KT2440: 9 reactions and 15 genes.
The model file names no subsystems; reactions are grouped by the subsystem or pathway that their identifiers have in BiGG, VMH, KEGG or MetaCyc, so a group may be only a fragment of its pathway.

1. Fructose-bisphosphate aldolase, EC 4.1.2.13
   D-Fructose 1,6-bisphosphate ⇌ Dihydroxyacetone phosphate + Glyceraldehyde 3-phosphate  (cytosol)
   Genes: PP_4960

2. Triose-phosphate isomerase, EC 5.3.1.1
   Dihydroxyacetone phosphate ⇌ Glyceraldehyde 3-phosphate  (cytosol)
   Genes: PP_4715

3. Glyceraldehyde-3-phosphate dehydrogenase (NAD(P)+) (phosphorylating), EC 1.2.1.13, 1.2.1.59
   3-Phospho-D-glyceroyl phosphate + H+ + NADPH ⇌ Glyceraldehyde 3-phosphate + NADP+ + Phosphate  (cytosol)
   Genes: PP_0665 or PP_3443

4. Fructose-bisphosphatase, EC 3.1.3.11
   D-Fructose 1,6-bisphosphate + H2O → D-Fructose 6-phosphate + Phosphate  (cytosol)
   Genes: PP_5040

5. Glucose-6-phosphate isomerase, EC 5.3.1.9
   D-Glucose 6-phosphate ⇌ D-Fructose 6-phosphate  (cytosol)
   Genes: PP_1808 or PP_4701

6. Phosphoglycerate kinase, EC 2.7.2.3
   3-Phospho-D-glycerate + ATP C10H12N5O13P3 ⇌ 3-Phospho-D-glyceroyl phosphate + ADP C10H12N5O10P2  (cytosol)
   Genes: PP_4963

7. Pyruvate dehydrogenase, EC 1.2.1, 1.2.1.51, 1.2.4.1
   CoA + NAD+ + Pyruvate → Acetyl-CoA + CO2 + NADH  (cytosol)
   Genes: (PP_0338 and PP_0339 and PP_4187) or (PP_0338 and PP_0339 and PP_5366)

8. Phosphoenolpyruvate synthase, EC 2.7.9.2
   ATP C10H12N5O13P3 + H2O + Pyruvate → AMP C10H12N5O7P + 2 H+ + Phosphoenolpyruvate + Phosphate  (cytosol)
   Genes: PP_2082

9. Pyruvate kinase, EC 2.7.1.40
   ADP C10H12N5O10P2 + H+ + Phosphoenolpyruvate → ATP C10H12N5O13P3 + Pyruvate  (cytosol)
   Genes: PP_1362 or PP_4301

Genes: PP_4960, PP_5040, PP_0338, PP_0339, PP_4187, PP_5366, PP_1808, PP_4701, PP_4963, PP_2082, PP_1362, PP_4301, PP_4715, PP_0665, PP_3443

Subsystem: Glycolysis / Gluconeogenesis